One subsystem of AGORA2 Streptococcus agalactiae LMG 15089, a genome-scale metabolic model of Streptococcus agalactiae LMG 15089, version 2.01: 8 reactions and 9 genes.

1. 2-dehydro-3-deoxy-6-phosphogalactonate aldolase, EC 4.1.2.21
   2-Dehydro-3-deoxy-D-galactonate 6-phosphate ⇌ Glyceraldehyde 3-phosphate + Pyruvate  (cytosol)
   Genes: SAG0085_RS118170 or WP_000358073.1
   MetaNetX MNXR55208

2. Tagatose-bisphosphate aldolase, EC 4.1.2.40
   D-Tagatose 1,6-biphosphate ⇌ Dihydroxyacetone phosphate + Glyceraldehyde 3-phosphate  (cytosol)
   Genes: SAG0085_RS114530
   MetaNetX MNXR51075

3. galactose-6-phosphate isomerase, EC 5.3.1.26
   6-Phospho-D-galactose ⇌ D-Tagatose 6-phosphate  (cytosol)
   Genes: SAG0085_RS114545 or SAG0085_RS114540
   MetaNetX MNXR55526

4. Galactokinase, EC 2.7.1.6
   ATP + D-Galactose → ADP + D-galactopyranose 1-phosphate + H+  (cytosol)
   MetaNetX MNXR32659

5. Galactose-1-Phosphate Uridylyltransferase, EC 2.7.7.10, 2.7.7.64
   D-galactopyranose 1-phosphate + H+ + UTP ⇌ Diphosphate + UDP-D-galactose(2-)  (cytosol)
   Genes: SAG0085_RS119290
   Rhea 14212; KEGG R00502; MetaNetX MNXR100014

6. UDPglucose 4-Epimerase, EC 5.1.3.2
   UDPglucose ⇌ UDP-D-galactose(2-)  (cytosol)
   Genes: SAG0085_RS114505
   KEGG R00291; MetaNetX MNXR105057

7. UDPglucose-Hexose-1-Phosphate Uridylyltransferase, EC 2.7.7.12
   D-galactopyranose 1-phosphate + UDPglucose ⇌ D-Glucose 1-phosphate + UDP-D-galactose(2-)  (cytosol)
   KEGG R00955; MetaNetX MNXR105090

8. UTP-Glucose-1-Phosphate Uridylyltransferase, EC 2.7.7.9
   D-Glucose 1-phosphate + H+ + UTP ⇌ Diphosphate + UDPglucose  (cytosol)
   Genes: galU or SAG0085_RS116185
   MetaNetX MNXR69105

Subsystem: Galactose metabolism